filtered-Reactions.tbl (DriesClose/Validation-PaRMMoSaHN): L-lysine biosynthesis I
Organism: an organism or community that the file does not name
8 reactions and 6 genes.

reaction | equation | compartment | EC | gene rule | PMID
ATP:L-aspartate 4-phosphotransferase | ATP + L-Aspartate ⇌ ADP + 4-Phospho-L-aspartate | cytosol | 2.7.2.4 | MAHDIM_04450 | -
L-Aspartate-4-semialdehyde:NADP+ oxidoreductase (phosphorylating) | Phosphate + NADP + L-Aspartate4-semialdehyde ⇌ H+ + NADPH + 4-Phospho-L-aspartate | cytosol | 1.2.1.11 | MAHDIM_09135 | -
L-Aspartate-4-semialdehyde hydro-lyase (adding pyruvate and cyclizing) | Pyruvate + L-Aspartate4-semialdehyde → H2O + H+ + (2S,4S)-4-Hydroxy-2,3,4,5-tetrahydrodipicolinate | cytosol | 4.3.3.7, 4.2.1.52 | MAHDIM_09125 | -
2,3,4,5-Tetrahydrodipicolinate:NAD+ oxidoreductase | H+ + NADH + (2S,4S)-4-Hydroxy-2,3,4,5-tetrahydrodipicolinate → H2O + NAD + tetrahydrodipicolinate | cytosol | 1.17.1.8, 1.3.1.26 | MAHDIM_08460 | -
2,3,4,5-Tetrahydrodipicolinate:NADP+ oxidoreductase | H+ + NADPH + (2S,4S)-4-Hydroxy-2,3,4,5-tetrahydrodipicolinate → H2O + NADP + tetrahydrodipicolinate | cytosol | 1.17.1.8, 1.3.1.26 | MAHDIM_08460 | -
LL-2,6-Diaminoheptanedioate 2-epimerase | LL-2,6-Diaminopimelate ⇌ meso-2,6-Diaminopimelate | cytosol | 5.1.1.7 | - | -
meso-2,6-diaminoheptanedioate carboxy-lyase (L-lysine-forming) | H+ + meso-2,6-Diaminopimelate → CO2 + L-Lysine | cytosol | 4.1.1.20 | MAHDIM_07315 | -
N-Succinyl-L-2,6-diaminoheptanedioate:2-oxoglutarate amino-transferase | 2-Oxoglutarate + N-Succinyl-L-2,6-diaminopimelate ⇌ L-Glutamate + N-Succinyl-L-2-amino-6-oxopimelate | cytosol | 2.6.1.17 | MAHDIM_04745 | -

Genes: MAHDIM_07315, MAHDIM_04450, MAHDIM_09135, MAHDIM_09125, MAHDIM_08460, MAHDIM_04745